Phenylalanine, tyrosine and tryptophan biosynthesis - Corynebacterium diphtheriae HC04
KEGG pathway cda00400
Organism: Corynebacterium diphtheriae HC04 (Prokaryotes > Bacteria > Actinomycetota > Corynebacterium)
The steps and any description are KEGG's general ones. This genome's genes are matched to them by orthology.
Class: Metabolism > Amino acid metabolism

## Shikimate pathway, phosphoenolpyruvate + erythrose-4P => chorismate (module M00022, complete in this genome)
(1) Phosphoenolpyruvate + D-Erythrose 4-phosphate => 2-Dehydro-3-deoxy-D-arabino-heptonate 7-phosphate. Phosphoenolpyruvate + D-Erythrose 4-phosphate + H2O <=> 2-Dehydro-3-deoxy-D-arabino-heptonate 7-phosphate + Orthophosphate (R01826, EC 2.5.1.54). Catalysed by 3-deoxy-7-phosphoheptulonate synthase: aroG (CDHC04_1528).
(2) 2-Dehydro-3-deoxy-D-arabino-heptonate 7-phosphate => 3-Dehydroquinate. 2-Dehydro-3-deoxy-D-arabino-heptonate 7-phosphate <=> 3-Dehydroquinate + Orthophosphate (R03083, EC 4.2.3.4). Catalysed by 3-dehydroquinate synthase: aroB (CDHC04_1252).
(3) 3-Dehydroquinate <=> 3-Dehydroshikimate. 3-Dehydroquinate <=> 3-Dehydroshikimate + H2O (R03084, EC 4.2.1.10). Catalysed by 3-dehydroquinate dehydratase II: aroD (CDHC04_1251).
(4) 3-Dehydroshikimate <=> Shikimate. Shikimate + NADP+ <=> 3-Dehydroshikimate + NADPH + H+ (R02413, EC 1.1.1.25). Catalysed by shikimate dehydrogenase: CDHC04_0921.
(5) Shikimate => Shikimate 3-phosphate. ATP + Shikimate <=> ADP + Shikimate 3-phosphate (R02412, EC 2.7.1.71). Catalysed by shikimate kinase: aroK (CDHC04_1253).
(6) Shikimate 3-phosphate <=> 5-O-(1-Carboxyvinyl)-3-phosphoshikimate. Phosphoenolpyruvate + Shikimate 3-phosphate <=> Orthophosphate + 5-O-(1-Carboxyvinyl)-3-phosphoshikimate (R03460, EC 2.5.1.19). Catalysed by 3-phosphoshikimate 1-carboxyvinyltransferase: aroA (CDHC04_0610).
(7) 5-O-(1-Carboxyvinyl)-3-phosphoshikimate => Chorismate. 5-O-(1-Carboxyvinyl)-3-phosphoshikimate <=> Chorismate + Orthophosphate (R01714, EC 4.2.3.5). Catalysed by chorismate synthase: aroC (CDHC04_1254).

## Tryptophan biosynthesis, chorismate => tryptophan (module M00023, complete in this genome)
(1) Chorismate => Anthranilate. Chorismate + Ammonia <=> Anthranilate + Pyruvate + H2O (R00985, EC 4.1.3.27). Catalysed by anthranilate synthase component I: trpE (CDHC04_2251); anthranilate synthase component II: trpG (CDHC04_2252). Alternatively: Chorismate + L-Glutamine <=> Anthranilate + Pyruvate + L-Glutamate (R00986, EC 4.1.3.27). Catalysed by anthranilate synthase component I: trpE; anthranilate synthase component II: trpG.
(2) Anthranilate <=> N-(5-Phospho-D-ribosyl)anthranilate. N-(5-Phospho-D-ribosyl)anthranilate + Diphosphate <=> Anthranilate + 5-Phospho-alpha-D-ribose 1-diphosphate (R01073, EC 2.4.2.18). Catalysed by anthranilate phosphoribosyltransferase: trpD (CDHC04_2253).
(3) N-(5-Phospho-D-ribosyl)anthranilate <=> 1-(2-Carboxyphenylamino)-1-deoxy-D-ribulose 5-phosphate (R03509, EC 5.3.1.24). Catalysed by indole-3-glycerol phosphate synthase / phosphoribosylanthranilate isomerase: trpC1 (CDHC04_2254); phosphoribosyl isomerase A: hisA (CDHC04_1473).
(4) 1-(2-Carboxyphenylamino)-1-deoxy-D-ribulose 5-phosphate <=> Indoleglycerol phosphate. 1-(2-Carboxyphenylamino)-1-deoxy-D-ribulose 5-phosphate <=> Indoleglycerol phosphate + CO2 + H2O (R03508, EC 4.1.1.48). Catalysed by indole-3-glycerol phosphate synthase: trpC2 (CDHC04_1468); indole-3-glycerol phosphate synthase / phosphoribosylanthranilate isomerase: trpC1.
(5) Indoleglycerol phosphate <=> L-Tryptophan. L-Serine + Indoleglycerol phosphate <=> L-Tryptophan + D-Glyceraldehyde 3-phosphate + H2O (R02722, EC 4.2.1.20). Catalysed by tryptophan synthase alpha chain: trpA (CDHC04_2259); tryptophan synthase beta chain: trpB1 (CDHC04_2250), trpB2 (CDHC04_2258).

## Phenylalanine biosynthesis, chorismate => phenylpyruvate => phenylalanine (module M00024, partly present)
(1) Chorismate <=> Prephenate (R01715, EC 5.4.99.5). Catalysed by chorismate mutase: CDHC04_0755.
(2) Prephenate => Phenylpyruvate. Prephenate <=> Phenylpyruvate + H2O + CO2 (R01373, EC 4.2.1.51). Catalysed by prephenate dehydratase: pheA (CDHC04_2156).
(3) Phenylpyruvate <=> L-Phenylalanine. L-Phenylalanine + 2-Oxoglutarate <=> Phenylpyruvate + L-Glutamate (R00694, EC 2.6.1.9). Catalysed by histidinol-phosphate aminotransferase: CDHC04_0136, hisC (CDHC04_1478), CDHC04_1580.

## Tyrosine biosynthesis, chorismate => HPP => tyrosine (module M00025, partly present)
(1) Chorismate <=> Prephenate. Reaction R01715 (CDHC04_0755), as in step 1 of module M00024.
(2) Prephenate <=> 3-(4-Hydroxyphenyl)pyruvate. Prephenate + NAD+ <=> 3-(4-Hydroxyphenyl)pyruvate + CO2 + NADH + H+ (R01728, EC 1.3.1.12). Catalysed by prephenate dehydrogenase: tyrA (CDHC04_0156).
(3) 3-(4-Hydroxyphenyl)pyruvate <=> L-Tyrosine. L-Tyrosine + 2-Oxoglutarate <=> 3-(4-Hydroxyphenyl)pyruvate + L-Glutamate (R00734, EC 2.6.1.9). Catalysed by histidinol-phosphate aminotransferase: CDHC04_0136, hisC, CDHC04_1580.

## Further reactions
  L-Arogenate => L-Phenylalanine. L-Arogenate <=> L-Phenylalanine + H2O + CO2 (R00691, EC 4.2.1.51). Catalysed by prephenate dehydratase: pheA.
  Indoleglycerol phosphate <=> Indole. Indoleglycerol phosphate <=> Indole + D-Glyceraldehyde 3-phosphate (R02340, EC 4.2.1.20). Catalysed by tryptophan synthase alpha chain: trpA; tryptophan synthase beta chain: trpB1, trpB2.
  Indole => L-Tryptophan. L-Serine + Indole <=> L-Tryptophan + H2O (R00674, EC 4.2.1.20). Catalysed by tryptophan synthase alpha chain: trpA; tryptophan synthase beta chain: trpB1, trpB2.

## Compounds on the reference map, across all species
Phosphoenolpyruvate; L-Tryptophan; L-Phenylalanine; L-Tyrosine; Anthranilate; 5-Phospho-alpha-D-ribose 1-diphosphate; Phenylpyruvate; 3,4-Dihydroxybenzoate; Chorismate; Prephenate; D-Erythrose 4-phosphate; Quinate; D-Fructose 1,6-bisphosphate; L-Aspartate 4-semialdehyde; Indole; Shikimate; 3-Hydroxybenzoate; L-Arogenate; 3-Dehydroquinate; D-Fructose 1-phosphate; 3-(4-Hydroxyphenyl)pyruvate; 5-O-(1-Carboxyvinyl)-3-phosphoshikimate; 1-(2-Carboxyphenylamino)-1-deoxy-D-ribulose 5-phosphate; 3-Dehydroshikimate; Shikimate 3-phosphate; Indoleglycerol phosphate; N-(5-Phospho-D-ribosyl)anthranilate; 2-Dehydro-3-deoxy-D-arabino-heptonate 7-phosphate; 6-Deoxy-5-ketofructose 1-phosphate; 2-Amino-3,7-dideoxy-D-threo-hept-6-ulosonic acid; L-Homophenylalanine; 2-Oxo-4-phenylbutyric acid; 2-Benzylmalic acid; 3-Benzylmalic acid; (4R,5R)-4,5-Dihydroxycyclohexa-1(6),2-diene-1-carboxylate

## Modules complete in this genome
  Shikimate pathway, phosphoenolpyruvate + erythrose-4P => chorismate (M00022)
  Tryptophan biosynthesis, chorismate => tryptophan (M00023)

## Related pathways
  Glycolysis / Gluconeogenesis; Pentose phosphate pathway; Ubiquinone and other terpenoid-quinone biosynthesis; Tyrosine metabolism; Phenylalanine metabolism; Tryptophan metabolism; Carbon fixation by Calvin cycle; Folate biosynthesis; Biosynthesis of siderophore group nonribosomal peptides
